KBase model GCF_000237085.1: Lysine biosynthesis
Organism: Acetivibrio clariflavus DSM 19732
9 reactions and 6 genes.
The model file names no subsystems; reactions are grouped by the subsystem or pathway that their identifiers have in BiGG, VMH, KEGG or MetaCyc, so a group may be only a fragment of its pathway.

1. N6-Acetyl-LL-2,6-diaminoheptanedioate amidohydrolase (rxn01972_c0), EC 3.5.1.47
   H2O + N-acetyl-LL-2,6-diaminopimelate <-> Acetate + LL-2,6-Diaminopimelate  (cytosol)
   Genes: CLOCL_RS19495

2. LL-2,6-Diaminoheptanedioate 2-epimerase (rxn01974_c0), EC 5.1.1.7
   LL-2,6-Diaminopimelate <-> meso-2,6-Diaminopimelate  (cytosol)
   Genes: CLOCL_RS16055

3. UDP-N-acetylmuramoyl-L-alanyl-D-glutamate:(L)-meso-2,6-diaminoheptanedioate gamma-ligase (ADP-forming) (rxn02011_c0), EC 6.3.2.13
   ATP + meso-2,6-Diaminopimelate + UDP-N-acetylmuramoyl-L-alanyl-D-glutamate -> ADP + Phosphate + H+ + UDP-N-acetylmuramoyl-L-alanyl-D-gamma-glutamyl-meso-2-6-diaminopimelate  (cytosol)
   Genes: CLOCL_RS11800

4. UDP-N-acetylmuramoyl-L-alanyl-D-glutamyl-meso-2,6-diaminoheptanedioate:D-alanyl-D-alanine ligase(ADP-forming) (rxn03164_c0), EC 6.3.2.10, 6.3.2.15
   ATP + Ala-Ala + UDP-N-acetylmuramoyl-L-alanyl-D-gamma-glutamyl-meso-2-6-diaminopimelate -> ADP + Phosphate + H+ + UDP-N-acetylmuramoyl-L-alanyl-D-glutamyl-6-carboxy-L-lysyl-D-alanyl- D-alanine  (cytosol)

5. meso-2,6-diaminoheptanedioate:NADP+ oxidoreductase (deaminating) (rxn01991_c0), EC 1.4.1.16
   H2O + NADP + meso-2,6-Diaminopimelate <-> NADPH + NH3 + H+ + L-2-Amino-6-oxopimelate  (cytosol)
   Genes: CLOCL_RS10135

6. rxn03012 (rxn03012_c0), EC 3.5.99.-
   L-2-Amino-6-oxopimelate <-> H2O + H+ + tetrahydrodipicolinate  (cytosol)

7. meso-2,6-diaminoheptanedioate carboxy-lyase (L-lysine-forming) (rxn00313_c0), EC 4.1.1.20
   H+ + meso-2,6-Diaminopimelate -> CO2 + L-Lysine  (cytosol)
   Genes: CLOCL_RS07265

8. LL-2,6-diaminoheptanedioate:2-oxoglutarate aminotransferase (rxn07441_c0), EC 2.6.1.83
   2-Oxoglutarate + LL-2,6-Diaminopimelate -> H2O + L-Glutamate + H+ + tetrahydrodipicolinate  (cytosol)
   Genes: CLOCL_RS16050

9. 2,3,4,5-Tetrahydrodipicolinate:NADP+ oxidoreductase (rxn02929_c0), EC 1.3.1.26
   NADPH + H+ + Dihydrodipicolinate -> NADP + tetrahydrodipicolinate  (cytosol)

Genes: CLOCL_RS16055, CLOCL_RS19495, CLOCL_RS11800, CLOCL_RS10135, CLOCL_RS07265, CLOCL_RS16050